One subsystem of filtered-Reactions.tbl (DriesClose/Validation-PaRMMoSaHN), a genome-scale metabolic model of an organism or community that the file does not name: 13 reactions and 6 genes.

1. 2-phospho-D-glycerate hydro-lyase (phosphoenolpyruvate-forming), EC 4.2.1.11
   2-Phospho-D-glycerate ⇌ H2O + Phosphoenolpyruvate  (cytosol)
   Genes: BCPNCO_03815

2. ATP:pyruvate 2-O-phosphotransferase, EC 2.7.1.40
   H+ + ADP + Phosphoenolpyruvate → Pyruvate + ATP  (cytosol)
   Genes: BCPNCO_02830 or BCPNCO_05470

3. GTP:pyruvate 2-O-phosphotransferase, EC 2.7.1.40
   H+ + Phosphoenolpyruvate + GDP → Pyruvate + GTP  (cytosol)
   Genes: BCPNCO_02830 or BCPNCO_05470

4. CTP:pyruvate 2-O-phosphotransferase, EC 2.7.1.40
   H+ + Phosphoenolpyruvate + CDP → Pyruvate + CTP  (cytosol)
   Genes: BCPNCO_02830 or BCPNCO_05470

5. UTP:pyruvate 2-O-phosphotransferase, EC 2.7.1.40
   H+ + UDP + Phosphoenolpyruvate → Pyruvate + UTP  (cytosol)
   Genes: BCPNCO_02830 or BCPNCO_05470

6. ITP:pyruvate 2-O-phosphotransferase, EC 2.7.1.40
   H+ + Phosphoenolpyruvate + IDP → Pyruvate + ITP  (cytosol)
   Genes: BCPNCO_02830 or BCPNCO_05470

7. dATP:pyruvate 2-O-phosphotransferase, EC 2.7.1.40
   H+ + Phosphoenolpyruvate + dADP → Pyruvate + dATP  (cytosol)
   Genes: BCPNCO_02830 or BCPNCO_05470

8. dGTP:pyruvate 2-O-phosphotransferase, EC 2.7.1.40
   H+ + Phosphoenolpyruvate + dGDP → Pyruvate + dGTP  (cytosol)
   Genes: BCPNCO_02830 or BCPNCO_05470

9. NTP:pyruvate O2-phosphotransferase, EC 2.7.1.40
   H+ + Phosphoenolpyruvate + NDP → Pyruvate + NTP  (cytosol)
   Genes: BCPNCO_02830 or BCPNCO_05470

10. 2-Phospho-D-glycerate 2,3-phosphomutase, EC 5.4.2.12
   2-Phospho-D-glycerate ⇌ 3-Phosphoglycerate  (cytosol)
   Genes: BCPNCO_03810 or BCPNCO_14045

11. ATP:2-dehydro-3-deoxy-D-gluconate 6-phosphotransferase, EC 2.7.1.178, 2.7.1.45
   ATP + 2-keto-3-deoxygluconate → H+ + ADP + 2-Keto-3-deoxy-6-phosphogluconate  (cytosol)
   Genes: BCPNCO_02205

12. 3-Phospho-D-erythronate hydro-lyase, EC 4.2.1.11
   3-Phospho-D-erythronate ⇌ H2O + Phosphoenol-4-deoxy-3-tetrulosonate  (cytosol)
   Genes: BCPNCO_03815

13. ATP:2-dehydro-3-deoxy-D-gluconate 6-phosphotransferase, EC 2.7.1.178, 2.7.1.45
   ATP + 2-keto-3-deoxygluconate → H+ + ADP + 2-Dehydro-3-deoxy-D-galactonate 6-phosphate  (cytosol)
   Genes: BCPNCO_02205

Genes: BCPNCO_02830, BCPNCO_05470, BCPNCO_03815, BCPNCO_03810, BCPNCO_14045, BCPNCO_02205

Subsystem: Entner-Doudoroff pathway III (semi-phosphorylative)